A KEGG organism pathway
Organism: Metallosphaera sedula Ron 12/II (Prokaryotes > Archaea > Thermoproteota > Metallosphaera)
Genes are placed on KEGG's reference pathway by orthology. The organism may not use every step.

## Reactions
- 4-Hydroxybenzoate + all-trans-Polyprenyl diphosphate => 4-Hydroxy-3-polyprenylbenzoate. all-trans-Polyprenyl diphosphate + 4-Hydroxybenzoate <=> 4-Hydroxy-3-polyprenylbenzoate + Diphosphate (R05000, EC 2.5.1.39). Catalysed by 4-hydroxybenzoate polyprenyltransferase: DFR88_07675.
- 2-Methoxy-6-all-trans-polyprenyl-1,4-benzoquinol => 5-Methoxy-2-methyl-3-(all-trans-polyprenyl)benzene-1,4-diol. S-Adenosyl-L-methionine + 2-Methoxy-6-all-trans-polyprenyl-1,4-benzoquinol <=> S-Adenosyl-L-homocysteine + 5-Methoxy-2-methyl-3-(all-trans-polyprenyl)benzene-1,4-diol (R09737, EC 2.1.1.201). Catalysed by demethylmenaquinone methyltransferase / 2-methoxy-6-polyprenyl-1,4-benzoquinol methylase: DFR88_00170.
- 1,4-Dihydroxy-2-naphthoate + all-trans-Polyprenyl diphosphate => Demethylmenaquinol. all-trans-Polyprenyl diphosphate + 1,4-Dihydroxy-2-naphthoate <=> Demethylmenaquinol + Diphosphate + CO2 (R10757, EC 2.5.1.74). Catalysed by 1,4-dihydroxy-2-naphthoate polyprenyltransferase: DFR88_01335.
- Demethylmenaquinol => Menaquinol. Demethylmenaquinol + S-Adenosyl-L-methionine <=> Menaquinol + S-Adenosyl-L-homocysteine (R09736, EC 2.1.1.163). Catalysed by demethylmenaquinone methyltransferase / 2-methoxy-6-polyprenyl-1,4-benzoquinol methylase: DFR88_00170.
- 4-Hydroxy-3-polyprenylbenzoate => 2-Polyprenylphenol. 2-Polyprenylphenol + CO2 <=> 4-Hydroxy-3-polyprenylbenzoate (R04985, EC 4.1.1.98). Catalysed by 4-hydroxy-3-polyprenylbenzoate decarboxylase: DFR88_09755; flavin prenyltransferase: DFR88_07125.
- Phylloquinone => Phylloquinol. Phylloquinone + NADH + H+ <=> Phylloquinol + NAD+ (R03816, EC 1.6.5.2). Catalysed by NAD(P)H dehydrogenase (quinone): DFR88_04445.
- Menaquinone => Menaquinol. Menaquinone + H+ + NADH <=> Menaquinol + NAD+ (R02964, EC 1.6.5.2). Catalysed by NAD(P)H dehydrogenase (quinone): DFR88_04445.
- 2-Polyprenyl-6-methoxy-1,4-benzoquinone + S-Adenosyl-L-methionine <=> 2-Polyprenyl-3-methyl-6-methoxy-1,4-benzoquinone + S-Adenosyl-L-homocysteine (R08774). Catalysed by demethylmenaquinone methyltransferase / 2-methoxy-6-polyprenyl-1,4-benzoquinol methylase: DFR88_00170.

The pathway described above: Ubiquinone and other terpenoid-quinone biosynthesis - Metallosphaera sedula Ron 12/II
KEGG pathway mpru00130
Class: Metabolism > Metabolism of cofactors and vitamins
